MetaCyc:trans, trans-farnesyl diphosphate biosynthesis in an organism or community that the file does not name
Subsystem of Model Exported from COBRA Toolbox (emilpaulitz/PCM), a genome-scale metabolic model of an organism or community that the file does not name. It holds 5 reactions and 4 genes.

1. dimethylallyltranstransferase_d0, EC 2.5.1.1
   [PR0101] Isopentenyl_diphosphate + Dimethylallyl_diphosphate → Diphosphate, Pyrophosphate + Geranyl_diphosphate  (chloroplast)

2. (2E,6E)-farnesyl diphosphate synthase, EC 2.5.1.10
   [PR0101] Isopentenyl_diphosphate + Geranyl_diphosphate → Diphosphate, Pyrophosphate + [PR010301] trans_trans-Farnesyl_diphosphate  (chloroplast)
   Genes: ATTul_0_3G23500

3. (2E,6E)-farnesyl diphosphate synthase, EC 2.5.1.10
   [PR0101] Isopentenyl_diphosphate + Geranyl_diphosphate → Diphosphate, Pyrophosphate + [PR010301] trans_trans-Farnesyl_diphosphate  (chloroplast)
   Genes: ATTul_0_3G23530

4. (2E,6E)-farnesyl diphosphate synthase, EC 2.5.1.10
   [PR0101] Isopentenyl_diphosphate + Geranyl_diphosphate → Diphosphate, Pyrophosphate + [PR010301] trans_trans-Farnesyl_diphosphate  (chloroplast)
   Genes: ATTul_0_3G23550

5. (2E,6E)-farnesyl diphosphate synthase, EC 2.5.1.10
   [PR0101] Isopentenyl_diphosphate + Geranyl_diphosphate → Diphosphate, Pyrophosphate + [PR010301] trans_trans-Farnesyl_diphosphate  (chloroplast)
   Genes: ATTul_0_4G45950

Genes: ATTul_0_3G23500, ATTul_0_3G23530, ATTul_0_3G23550, ATTul_0_4G45950